Oxidative Phosphorylation in an organism or community that the file does not name
Subsystem of iECED1_1282 (pascalaldo/bigg_models_data), a genome-scale metabolic model of an organism or community that the file does not name. It holds 43 reactions and 82 genes.
The model file names no subsystems; reactions are grouped by the subsystem or pathway that their identifiers have in BiGG, VMH, KEGG or MetaCyc, so a group may be only a fragment of its pathway.

1. ATP synthase (four protons for one ATP) (periplasm), EC 3.6.3.14
   ADP [cytosol] + 4 H+ [periplasm] + Phosphate [cytosol] ⇌ ATP [cytosol] + H2O [cytosol] + 3 H+ [cytosol]
   Genes: ((ECED1_4426 and ECED1_4427 and ECED1_4428) and (ECED1_4421 and ECED1_4422 and ECED1_4423 and ECED1_4424 and ECED1_4425) and ECED1_4429) or ((ECED1_4426 and ECED1_4427 and ECED1_4428) and (ECED1_4421 and ECED1_4422 and ECED1_4423 and ECED1_4424 and ECED1_4425))

2. gamma-butyrobetainyl-CoA: carnitine CoA transferase, EC 2.8.3.21
   gamma-butyrobetainyl-CoA + L-Carnitine ⇌ L-Carnitinyl-CoA + gamma-butyrobetaine  (cytosol)
   Genes: ECED1_0037

3. carnitine-CoA racemase, EC 5.1.1
   L-Carnitinyl-CoA ⇌ D-carnitinyl-CoA  (cytosol)
   Genes: ECED1_0035

4. crotonobetainyl-CoA: carnitine CoA transferase, EC 2.8.3.21
   L-Carnitine + crotonobetainyl-CoA ⇌ L-Carnitinyl-CoA + crotonobetaine  (cytosol)
   Genes: ECED1_0037

5. Carnityl-CoA dehydratse, EC 4.2.1.149
   L-Carnitinyl-CoA ⇌ crotonobetainyl-CoA + H2O  (cytosol)
   Genes: ECED1_0035

6. Crotonobetaine-CoA Ligase
   ATP + CoA + crotonobetaine → ADP + crotonobetainyl-CoA + Phosphate  (cytosol)
   Genes: ECED1_0036

7. Carnitine-CoA Ligase
   ATP + CoA + L-Carnitine → ADP + L-Carnitinyl-CoA + Phosphate  (cytosol)
   Genes: ECED1_0036

8. D-Carnitine-CoA Ligase
   ATP + CoA + D-Carnitine → ADP + D-carnitinyl-CoA + Phosphate  (cytosol)
   Genes: ECED1_0036

9. cytochrome oxidase bd (ubiquinol-8: 2 protons) (periplasm)
   2 H+ [cytosol] + 0.5 O2 [cytosol] + Ubiquinol-8 [cytosol] → H2O [cytosol] + 2 H+ [periplasm] + Ubiquinone-8 [cytosol]
   Genes: (ECED1_1062 and ECED1_1063) or (ECED1_0700 and ECED1_0701)

10. cytochrome oxidase bo3 (ubiquinol-8: 4 protons) (periplasm)
   4 H+ [cytosol] + 0.5 O2 [cytosol] + Ubiquinol-8 [cytosol] → H2O [cytosol] + 4 H+ [periplasm] + Ubiquinone-8 [cytosol]
   Genes: ECED1_0452 and ECED1_0453 and ECED1_0454 and ECED1_0455

11. formate dehydrogenase (quinone-8) (periplasm)
   Formate [periplasm] + 2 H+ [cytosol] + Ubiquinone-8 [cytosol] → CO2 [periplasm] + H+ [periplasm] + Ubiquinol-8 [cytosol]
   Genes: (ECED1_4595 and ECED1_1624) or (ECED1_1624 and ECED1_1626 and ECED1_1627)

12. glycerol-3-phosphate dehydrogenase (ubiquinone-8)
   Glycerol 3-phosphate + Ubiquinone-8 → Dihydroxyacetone phosphate + Ubiquinol-8  (cytosol)
   Genes: (ECED1_2706 and ECED1_2707 and ECED1_2708) or ECED1_4086

13. Glucose dehydrogenase (ubiquinone-8 as acceptor) (periplasm)
   D-Glucose [periplasm] + H2O [periplasm] + Ubiquinone-8 [cytosol] → D-Gluconate [periplasm] + H+ [periplasm] + Ubiquinol-8 [cytosol]
   Genes: ECED1_0128 or ECED1_0801

14. hydrogenase (ubiquinone-8: 2 protons) (periplasm)
   H2 [cytosol] + 2 H+ [cytosol] + Ubiquinone-8 [cytosol] → 2 H+ [periplasm] + Ubiquinol-8 [cytosol]
   Genes: (ECED1_1056 and ECED1_1057 and ECED1_1058) or (ECED1_3644 and ECED1_3645 and ECED1_3646 and ECED1_3647) or (ECED1_3170 and ECED1_3171 and ECED1_3172 and ECED1_3173 and ECED1_3174 and ECED1_3175)

15. D-lactate dehydrogenase
   D-Lactate + Ubiquinone-8 → Pyruvate + Ubiquinol-8  (cytosol)
   Genes: ECED1_2577

16. pyruvate oxidase
   H2O + Pyruvate + Ubiquinone-8 → Acetate + CO2 + Ubiquinol-8  (cytosol)
   Genes: ECED1_0838

17. NADH dehydrogenase (ubiquinone-8 & 3 protons) (periplasm), EC 1.6.5.3
   4 H+ [cytosol] + NADH [cytosol] + Ubiquinone-8 [cytosol] → 3 H+ [periplasm] + NAD+ [cytosol] + Ubiquinol-8 [cytosol]
   Genes: ECED1_2740 and ECED1_2741 and ECED1_2742 and ECED1_2743 and ECED1_2744 and ECED1_2745 and ECED1_2746 and ECED1_2747 and ECED1_2748 and ECED1_2749 and ECED1_2750 and ECED1_2751 and ECED1_2752

18. NADH dehydrogenase (ubiquinone-8 )
   H+ + NADH + Ubiquinone-8 → NAD+ + Ubiquinol-8  (cytosol)
   Genes: ECED1_1252

19. NADPH Quinone Reductase (Ubiquinone-8)
   H+ + NADPH + Ubiquinone-8 → NADP+ + Ubiquinol-8  (cytosol)
   Genes: ECED1_3687

20. NAD transhydrogenase, EC 1.6.1.1, 1.6.1.2, 1.6.1.3
   NAD+ + NADPH → NADH + NADP+  (cytosol)
   Genes: ECED1_4669 or (ECED1_1801 and ECED1_1802)

21. Nitrate reductase (Ubiquinol-8) (periplasm)
   2 H+ [cytosol] + Nitrate [cytosol] + Ubiquinol-8 [cytosol] → H2O [cytosol] + 2 H+ [periplasm] + Nitrite [cytosol] + Ubiquinone-8 [cytosol]
   Genes: (ECED1_1618 and ECED1_1619 and ECED1_1375 and ECED1_1374) or (ECED1_1374 and ECED1_1375 and ECED1_1376 and ECED1_1377)

22. nitrite Reductase (NADH), EC 1.7.1.15, 1.7.1.4
   5 H+ + 3 NADH + Nitrite → 2 H2O + 3 NAD+ + Ammonium  (cytosol)
   Genes: ECED1_4029 and ECED1_4030

23. quinol monooxygenase (Ubiquinol-8)
   2 O2 + Ubiquinol-8 → 2 H+ + 2 Superoxide anion + Ubiquinone-8  (cytosol)
   Genes: ECED1_3688

24. succinate dehydrogenase (irreversible)
   Ubiquinone-8 + Succinate → Fumarate + Ubiquinol-8  (cytosol)
   Genes: ECED1_0691 and ECED1_0692 and ECED1_0693 and ECED1_0694

25. NAD(P) transhydrogenase (periplasm), EC 1.6.1.1
   2 H+ [periplasm] + NADH [cytosol] + NADP+ [cytosol] → 2 H+ [cytosol] + NAD+ [cytosol] + NADPH [cytosol]
   Genes: ECED1_1801 and ECED1_1802

26. thioredoxin reductase (NADPH), EC 1.6.4.5, 1.8.1.9
   H+ + NADPH + Oxidized thioredoxin → NADP+ + Reduced thioredoxin  (cytosol)
   Genes: (ECED1_4466 and ECED1_0862) or (ECED1_0862 and ECED1_3014)

27. cytochrome oxidase bd (menaquinol-8: 2 protons) (periplasm)
   2 H+ [cytosol] + Menaquinol 8 [cytosol] + 0.5 O2 [cytosol] → H2O [cytosol] + 2 H+ [periplasm] + Menaquinone 8 [cytosol]
   Genes: ECED1_1062 and ECED1_1063

28. Formate Dehydrogenase (menaquinone-8) (periplasm)
   Formate [periplasm] + 2 H+ [cytosol] + Menaquinone 8 [cytosol] → CO2 [periplasm] + H+ [periplasm] + Menaquinol 8 [cytosol]
   Genes: (ECED1_1624 and ECED1_1626 and ECED1_1627) or (ECED1_4595 and ECED1_4596 and ECED1_1624)

29. Nitrate reductase (Menaquinol-8) (periplasm)
   2 H+ [cytosol] + Menaquinol 8 [cytosol] + Nitrate [cytosol] → H2O [cytosol] + 2 H+ [periplasm] + Menaquinone 8 [cytosol] + Nitrite [cytosol]
   Genes: (ECED1_1618 and ECED1_1619 and ECED1_1375 and ECED1_1374) or (ECED1_1374 and ECED1_1375 and ECED1_1376 and ECED1_1377)

30. glycerol-3-phosphate dehydrogenase (menaquinone-8)
   Glycerol 3-phosphate + Menaquinone 8 → Dihydroxyacetone phosphate + Menaquinol 8  (cytosol)
   Genes: ECED1_2706 and ECED1_2707 and ECED1_2708

31. quinol monooxygenase (menaquinol 8)
   Menaquinol 8 + 2 O2 → 2 H+ + Menaquinone 8 + 2 Superoxide anion  (cytosol)
   Genes: ECED1_3688

32. Hydrogenase (menaquinone8: 2 protons) (periplasm)
   H2 [cytosol] + 2 H+ [cytosol] + Menaquinone 8 [cytosol] → 2 H+ [periplasm] + Menaquinol 8 [cytosol]
   Genes: (ECED1_1056 and ECED1_1057 and ECED1_1058) or (ECED1_3644 and ECED1_3645 and ECED1_3646 and ECED1_3647)

33. Trimethylamine N-oxide reductase (menaquinol 8) (periplasm)
   H+ [periplasm] + Menaquinol 8 [cytosol] + Trimethylamine N-oxide [periplasm] → H2O [periplasm] + Menaquinone 8 [cytosol] + trimethylamine [periplasm]
   Genes: ECED1_1073 and ECED1_1074

34. NADH dehydrogenase (menaquinone-8 & 0 protons)
   H+ + Menaquinone 8 + NADH → Menaquinol 8 + NAD+  (cytosol)
   Genes: ECED1_1252

35. Dimethyl sulfoxide reductase (Menaquinol 8) (periplasm)
   Dimethyl sulfoxide [periplasm] + Menaquinol 8 [cytosol] → Dimethyl sulfide [periplasm] + H2O [periplasm] + Menaquinone 8 [cytosol]

36. NADH dehydrogenase (menaquinone-8 & 3 protons) (periplasm), EC 1.6.5.3
   4 H+ [cytosol] + Menaquinone 8 [cytosol] + NADH [cytosol] → 3 H+ [periplasm] + Menaquinol 8 [cytosol] + NAD+ [cytosol]
   Genes: ECED1_2740 and ECED1_2741 and ECED1_2742 and ECED1_2743 and ECED1_2744 and ECED1_2745 and ECED1_2746 and ECED1_2747 and ECED1_2748 and ECED1_2749 and ECED1_2750 and ECED1_2751 and ECED1_2752

37. NADPH Quinone Reductase (Menaquinone-8)
   H+ + Menaquinone 8 + NADPH → Menaquinol 8 + NADP+  (cytosol)
   Genes: ECED1_3687

38. glycerol-3-phosphate dehydrogenase (demethylmenaquinone-8), EC 1.1.99.5
   2-Demethylmenaquinone 8 + Glycerol 3-phosphate → 2-Demethylmenaquinol 8 + Dihydroxyacetone phosphate  (cytosol)
   Genes: ECED1_2706 and ECED1_2707 and ECED1_2708

39. Trimethylamine N-oxide reductase (demethylmenaquinol 8) (periplasm)
   2-Demethylmenaquinol 8 [cytosol] + H+ [periplasm] + Trimethylamine N-oxide [periplasm] → 2-Demethylmenaquinone 8 [cytosol] + H2O [periplasm] + trimethylamine [periplasm]
   Genes: ECED1_1073 and ECED1_1074

40. Hydrogenase (Demethylmenaquinone-8: 2 protons) (periplasm), EC 1.18.99.1
   2-Demethylmenaquinone 8 [cytosol] + H2 [cytosol] + 2 H+ [cytosol] → 2-Demethylmenaquinol 8 [cytosol] + 2 H+ [periplasm]
   Genes: (ECED1_1056 and ECED1_1057 and ECED1_1058) or (ECED1_3644 and ECED1_3645 and ECED1_3646 and ECED1_3647)

41. NADH dehydrogenase (demethylmenaquinone-8 & 3 protons) (periplasm), EC 1.6.5.3
   2-Demethylmenaquinone 8 [cytosol] + 4 H+ [cytosol] + NADH [cytosol] → 2-Demethylmenaquinol 8 [cytosol] + 3 H+ [periplasm] + NAD+ [cytosol]
   Genes: ECED1_2740 and ECED1_2741 and ECED1_2742 and ECED1_2743 and ECED1_2744 and ECED1_2745 and ECED1_2746 and ECED1_2747 and ECED1_2748 and ECED1_2749 and ECED1_2750 and ECED1_2751 and ECED1_2752

42. NADH dehydrogenase (demethylmenaquinone-8 & 0 protons)
   2-Demethylmenaquinone 8 + H+ + NADH → 2-Demethylmenaquinol 8 + NAD+  (cytosol)
   Genes: ECED1_1252

43. NADPH Quinone Reductase (2-Demethylmenaquinone-8)
   2-Demethylmenaquinone 8 + H+ + NADPH → 2-Demethylmenaquinol 8 + NADP+  (cytosol)
   Genes: ECED1_3687

Genes: ECED1_4426, ECED1_4427, ECED1_4428, ECED1_4421, ECED1_4422, ECED1_4423, ECED1_4424, ECED1_4425, ECED1_4429, ECED1_0037, ECED1_0036, ECED1_0035, ECED1_1062, ECED1_1063, ECED1_0700, ECED1_0701, ECED1_0452, ECED1_0453, ECED1_0454, ECED1_0455, ECED1_4595, ECED1_1624, ECED1_1626, ECED1_1627, ECED1_4596, ECED1_2706, ECED1_2707, ECED1_2708, ECED1_4086, ECED1_0128, ECED1_0801, ECED1_1056, ECED1_1057, ECED1_1058, ECED1_3644, ECED1_3645, ECED1_3646, ECED1_3647, ECED1_3170, ECED1_3171, ECED1_3172, ECED1_3173, ECED1_3174, ECED1_3175, ECED1_2577, ECED1_1252, ECED1_2740, ECED1_2741, ECED1_2742, ECED1_2743, ECED1_2744, ECED1_2745, ECED1_2746, ECED1_2747, ECED1_2748, ECED1_2749, ECED1_2750, ECED1_2751, ECED1_2752, ECED1_3687, ECED1_4669, ECED1_1801, ECED1_1802, ECED1_1618, ECED1_1619, ECED1_1375, ECED1_1374, ECED1_1376, ECED1_1377, ECED1_4029, ECED1_4030, ECED1_0838, ECED1_3688, ECED1_0691, ECED1_0692, ECED1_0693, ECED1_0694, ECED1_1073, ECED1_1074, ECED1_4466, ECED1_0862, ECED1_3014